AGORA2 Escherichia coli KTE61: Vitamin B2 metabolism
Organism: Escherichia coli KTE61
15 reactions and 19 genes.

- D-ribulose 5-phosphate(2-) => 3,4-dihydroxy-2-butanone 4-phosphate + Formate + proton in the cytosol. 3,4-Dihydroxy-2-butanone-4-phosphate synthase (EC 4.1.99.12), encoded by 1182668.3.3443_6.peg. MetaNetX MNXR26412.
- 4-(1-D-Ribitylamino)-5-aminouracil + 3,4-dihydroxy-2-butanone 4-phosphate => 6,7-Dimethyl-8-(1-D-ribityl)lumazine + 2 Water + hydrogenphosphate in the cytosol. riboflavin synthase (EC 2.5.1.9), encoded by 1182668.3.554_8.peg. MetaNetX MNXR82301.
- 2 6,7-Dimethyl-8-(1-D-ribityl)lumazine => 4-(1-D-Ribitylamino)-5-aminouracil + Riboflavin in the cytosol. riboflavin synthase (EC 2.5.1.9), encoded by 1182668.3.1880_10.peg. MetaNetX MNXR84099.
- CTP + Riboflavin <=> CDP + FMN + proton in the cytosol. CTP:riboflavin 5-phosphotransferase, encoded by WP_001300387.1.
- ATP + FMN + proton => Flavin adenine dinucleotide oxidized + Diphosphate in the cytosol. FMN Adenylyltransferase (EC 2.7.7.2), encoded by 1182668.3.142_19_17.peg. Rhea 17240; KEGG R00161; MetaNetX MNXR95501.
- FMN + proton + Nicotinamide adenine dinucleotide - reduced => Reduced FMN + Nicotinamide adenine dinucleotide in the cytosol. FMN reductase (EC 1.5.1.29), encoded by WP_001028083.1 or A1SU_RS17565. MetaNetX MNXR69003.
- ATP + Riboflavin => ADP + FMN + proton in the cytosol. Riboflavin Kinase (EC 2.7.1.26), encoded by 1182668.3.142_19_17.peg. KEGG R00549; MetaNetX MNXR103429.
- 2,5-Diamino-6-(ribosylamino)-4-(3H)-pyrimidinone 5-phosphate + Water + proton => 5-Amino-6-(5-phosphoribosylamino)uracil + Ammonium in the cytosol. diaminohydroxyphosphoribosylaminopryrimidine deaminase (25drapp) (EC 3.5.4.26), encoded by 1182668.3.553_2_5.peg.
- 5-Amino-6-(5-phosphoribosylamino)uracil + proton + Nicotinamide adenine dinucleotide phosphate - reduced => 5-Amino-6-(5-phosphoribitylamino)uracil + Nicotinamide adenine dinucleotide phosphate in the cytosol. 5-amino-6-(5-phosphoribosylamino)uracil reductase (EC 1.1.1.193), encoded by 1182668.3.553_2_5.peg. MetaNetX MNXR745.
- 5-Amino-6-(5-phosphoribitylamino)uracil + Water => 4-(1-D-Ribitylamino)-5-aminouracil + hydrogenphosphate in the cytosol. pyrimidine phosphatase (EC 3.1.3.-), no gene assigned. MetaNetX MNXR4352.
- 4 Fe2+ + 4 proton + O2 => 4 Fe3+ + 2 Water in the cytosol. Ferroxidase (EC 1.16.3.1), encoded by A1SU_RS01905 or A1SU_RS18270. MetaNetX MNXR2250.
- GTP + 3 Water => 2,5-Diamino-6-hydroxy-4-(5-phosphoribosylamino)-pyrimidine + Formate + 2 proton + Diphosphate in the cytosol. GTP cyclohydrolase II (EC 3.5.4.25), encoded by 1182668.3.1484.peg. MetaNetX MNXR2835.
- 2,5-Diamino-6-hydroxy-4-(5-phosphoribosylamino)-pyrimidine + Water + proton => 5-Amino-6-(5-phosphoribosylamino)uracil + Ammonium in the cytosol. diaminohydroxyphosphoribosylaminopyrimidine deaminase (EC 3.5.4.26), encoded by (A1SU_RS20170 and A1SU_RS20170) or (WP_001336279.1 or A1SU_RS07495). MetaNetX MNXR82287.
- ATP + GTP => AMP + Guanosine 3-diphosphate 5-triphosphate + proton in the cytosol. GTP diphosphokinase (EC 2.7.6.5), encoded by A1SU_RS08185 or A1SU_RS03485 or WP_000226815.1. MetaNetX MNXR69192.
- Water + NMN => hydrogenphosphate + N-Ribosylnicotinamide in the cytosol. 5-Nucleotidase (dTMP) (EC 3.1.3.35, 3.1.3.5, 3.1.3.89), encoded by A1SU_RS19845 or A1SU_RS01165. MetaNetX MNXR15016.